iCEM (opencobra/cobratoolbox): Fatty Acid Metabolism
Organism: Homo sapiens
12 reactions and 8 genes.

- Palmitoyl-CoA (n-C16:0CoA) + O2 -> Hydrogen peroxide + trans-Hexadec-2-enoyl-CoA in the peroxisome. Acyl CoA oxidase  hexadecanoyl CoA   peroxisomal, encoded by (ACOX1) or (ACOX1).
- CoA + 4,8-dimethylnonanoyl carnitine -> L-Carnitine + 4,8 dimethylnonanoyl-CoA in the mitochondrion. DMNONCRNCPT2, no gene assigned.
- CoA + O-acetylcarnitine <-> Acetyl-CoA + L-Carnitine in the mitochondrion. Carnitine O aceyltransferase  mitochondrial (EC 2.3.1.7), encoded by CRAT.
- Acetyl-CoA + ATP(4-) + Bicarbonate -> H+ + ADP + Malonyl-CoA + phosphate in the mitochondrion. ACCOACm, encoded by ACACB.
- H+ + Malonyl-CoA -> CO2 + Acetyl-CoA in the mitochondrion. Malonyl-CoA Decarboxylase, mitochondrial (EC 4.1.1.9), encoded by MLYCD.
- Acetyl-CoA + L-Carnitine <-> CoA + O-acetylcarnitine in the peroxisome. Carnitine O acetyltransferase  reverse direction  peroxisomal (EC 2.3.1.7), encoded by CRAT.
- NAD+ + Formate -> NADH + CO2 in the cytosol. Formate dehydrogenase (EC 1.2.1.2), encoded by ALDH1L1.
- H2O + diglyceride -> H+ + R total + monoacylglycerol 2 in the extracellular space. Lipase, extracellular, encoded by LIPC.
- H2O + monoacylglycerol 2 -> H+ + R total 2 position + Glycerol in the extracellular space. Lipase, extracellular, encoded by LIPC.
- H2O + pristanoyl coa -> H+ + CoA + pristanic acid in the peroxisome. Peroxisomal acyl-CoA thioesterase, encoded by ACOT2.
- ATP(4-) + Bicarbonate + Acetyl-CoA -> H+ + ADP + phosphate + Malonyl-CoA in the cytosol. Acetyl-CoA carboxylase (EC 6.4.1.2), encoded by (ACACA) or (ACACA) or (ACACA and ACACB) or (ACACA and ACACB) or (ACACA) or (ACACB and ACACA) or (ACACA and ACACB) or (ACACA) or (ACACA and ACACB) or (ACACA).
- H+ + Malonyl-CoA -> CO2 + Acetyl-CoA in the cytosol. Malonyl-CoA Decarboxylase cytoplasmic (EC 4.1.1.9), encoded by MLYCD.

Genes: ACACA, ACACB, ACOX1, CRAT, ALDH1L1, LIPC, MLYCD, ACOT2